One subsystem of blankName (saracardoso/Metabolic_Models), a genome-scale metabolic model of Homo sapiens: 4034 reactions and 586 genes (part 6 of 21).

reaction | equation | compartment | EC | gene rule | PMID
MAR05553 | cysteine [cytosol] + valine [extracellular] => cysteine [extracellular] + valine [cytosol] | several | - | SLC7A5 | 14770309, 14770310 Closed in the default model.
MAR05714 | cysteine [extracellular] + Na+ [extracellular] + tyrosine [cytosol] => cysteine [cytosol] + Na+ [cytosol] + tyrosine [extracellular] | several | - | SLC7A6 | 14770309, 14770310
MAR05554 | cysteine [cytosol] + threonine [extracellular] => cysteine [extracellular] + threonine [cytosol] | several | - | SLC7A5 | 14770309, 14770310 Closed in the default model.
MAR05715 | cysteine [extracellular] + leucine [cytosol] + Na+ [extracellular] => cysteine [cytosol] + leucine [extracellular] + Na+ [cytosol] | several | - | SLC7A6 | 14770309, 14770310
MAR05555 | cysteine [cytosol] + homoserine [extracellular] => cysteine [extracellular] + homoserine [cytosol] | several | - | SLC7A5 | 14770309, 14770310 Closed in the default model.
MAR05716 | cysteine [extracellular] + Na+ [extracellular] + proline [cytosol] => cysteine [cytosol] + Na+ [cytosol] + proline [extracellular] | several | - | SLC7A6 | 14770309, 14770310
MAR05556 | cysteine [cytosol] + isoleucine [extracellular] => cysteine [extracellular] + isoleucine [cytosol] | several | - | SLC7A5 | 14770309, 14770310 Closed in the default model.
MAR05717 | asparagine [cytosol] + cysteine [extracellular] + Na+ [extracellular] => asparagine [extracellular] + cysteine [cytosol] + Na+ [cytosol] | several | - | SLC7A6 or SLC1A5 or SLC1A4 | 14770309, 14770310 Closed in the default model.
MAR05884 | asparagine [extracellular] + Na+ [extracellular] + ornithine [cytosol] => asparagine [cytosol] + Na+ [cytosol] + ornithine [extracellular] | several | - | SLC7A6 | 14770309, 14770310
MAR05687 | asparagine [cytosol] + Na+ [extracellular] + phenylalanine [extracellular] => asparagine [extracellular] + Na+ [cytosol] + phenylalanine [cytosol] | several | - | SLC7A6 | 14770309, 14770310
MAR05885 | asparagine [extracellular] + histidine [cytosol] + Na+ [extracellular] => asparagine [cytosol] + histidine [extracellular] + Na+ [cytosol] | several | - | SLC7A6 | 14770309, 14770310
MAR05702 | asparagine [cytosol] + Na+ [extracellular] + tyrosine [extracellular] => asparagine [extracellular] + Na+ [cytosol] + tyrosine [cytosol] | several | - | SLC7A6 | 14770309, 14770310
MAR05886 | asparagine [extracellular] + citrulline [cytosol] + Na+ [extracellular] => asparagine [cytosol] + citrulline [extracellular] + Na+ [cytosol] | several | - | SLC7A6 | 14770309, 14770310
MAR05732 | asparagine [cytosol] + leucine [extracellular] + Na+ [extracellular] => asparagine [extracellular] + leucine [cytosol] + Na+ [cytosol] | several | - | SLC7A6 | 14770309, 14770310
MAR06382 | asparagine [extracellular] + H+ [cytosol] + Na+ [extracellular] => asparagine [cytosol] + H+ [extracellular] + Na+ [cytosol] | several | - | SLC38A5 or SLC38A1 or SLC38A2 or SLC38A4 or SLC6A14 | 12845534 Closed in the default model.
MAR05747 | asparagine [cytosol] + Na+ [extracellular] + proline [extracellular] => asparagine [extracellular] + Na+ [cytosol] + proline [cytosol] | several | - | SLC7A6 | 14770309, 14770310
Transport of L-Asparagine by Atb0 Transporter | asparagine [extracellular] + chloride [extracellular] + 2 Na+ [extracellular] => asparagine [cytosol] + chloride [cytosol] + 2 Na+ [cytosol] | several | - | SLC6A14 | 18195088 Closed in the default model.
MAR05778 | asparagine [cytosol] + Na+ [extracellular] + valine [extracellular] => asparagine [extracellular] + Na+ [cytosol] + valine [cytosol] | several | - | SLC7A6 | 14770309, 14770310
Asparagine Transport by B0At3 | asparagine [extracellular] + chloride [extracellular] + Na+ [extracellular] => asparagine [cytosol] + chloride [cytosol] + Na+ [cytosol] | several | - | CLTRN and SLC6A18 | - Closed in the default model.
MAR05793 | asparagine [cytosol] + Na+ [extracellular] + threonine [extracellular] => asparagine [extracellular] + Na+ [cytosol] + threonine [cytosol] | several | - | SLC7A6 or SLC1A5 | 14770309, 14770310
MAR05530 | threonine [cytosol] + tryptophan [extracellular] => threonine [extracellular] + tryptophan [cytosol] | several | - | SLC7A5 or ABCA1 | 14770309, 14770310 Closed in the default model.
MAR05091 | threonine [extracellular] => threonine [cytosol] | several | - | (SLC7A8 and SLC3A2) or SLC7A2 or SLC7A5 or SLC36A1 or SLC7A10 or SLC7A1 or SLC43A1 or SLC7A7 or SLC7A3 or SLC43A2 | 12930836, 16288981, 911815, 10049700, 10574970, 11389679, 11557028, 11564694, 12824232, 14574404 Closed in the default model.
MAR05547 | threonine [cytosol] + tyrosine [extracellular] => threonine [extracellular] + tyrosine [cytosol] | several | - | SLC7A5 or SLC4A5 | 14770309, 14770310 Closed in the default model.
MAR05326 | Na+ [extracellular] + threonine [extracellular] => Na+ [cytosol] + threonine [cytosol] | several | - | SLC6A15 or SLC38A1 or SLC38A2 or SLC38A4 or SLC6A14 | 12845534, 10823827, 11452978, 15632147 Closed in the default model.
MAR05572 | threonine [cytosol] + valine [extracellular] => threonine [extracellular] + valine [cytosol] | several | - | SLC7A5 | 14770309, 14770310 Closed in the default model.
MAR05470 | glycine [cytosol] + threonine [extracellular] => glycine [extracellular] + threonine [cytosol] | several | - | SLC7A5 or SLC7A10 or SLC3A2 | 14770309, 14770310 Closed in the default model.
MAR05589 | glycine [extracellular] + Na+ [extracellular] + serine [cytosol] => glycine [cytosol] + Na+ [cytosol] + serine [extracellular] | several | - | SLC7A6 or SLC7A5 | 14770309, 14770310 Closed in the default model.
MAR05462 | glycine [cytosol] + tryptophan [extracellular] => glycine [extracellular] + tryptophan [cytosol] | several | - | SLC7A5 | 14770309, 14770310 Closed in the default model.
MAR05590 | glycine [extracellular] + methionine [cytosol] + Na+ [extracellular] => glycine [cytosol] + methionine [extracellular] + Na+ [cytosol] | several | - | SLC7A6 or SLC7A5 | 14770309, 14770310 Closed in the default model.
MAR05463 | glycine [cytosol] + phenylalanine [extracellular] => glycine [extracellular] + phenylalanine [cytosol] | several | - | SLC7A5 | 14770309, 14770310 Closed in the default model.
MAR05591 | glycine [extracellular] + Na+ [extracellular] + tryptophan [cytosol] => glycine [cytosol] + Na+ [cytosol] + tryptophan [extracellular] | several | - | SLC7A6 or SLC7A5 | 14770309, 14770310 Closed in the default model.
MAR05464 | glycine [cytosol] + tyrosine [extracellular] => glycine [extracellular] + tyrosine [cytosol] | several | - | SLC7A5 | 14770309, 14770310 Closed in the default model.
MAR05592 | glycine [extracellular] + Na+ [extracellular] + phenylalanine [cytosol] => glycine [cytosol] + Na+ [cytosol] + phenylalanine [extracellular] | several | - | SLC7A6 or SLC7A5 | 14770309, 14770310 Closed in the default model.
MAR05467 | glycine [cytosol] + proline [extracellular] => glycine [extracellular] + proline [cytosol] | several | - | SLC7A5 | 14770309, 14770310 Closed in the default model.
MAR05593 | glycine [extracellular] + Na+ [extracellular] + tyrosine [cytosol] => glycine [cytosol] + Na+ [cytosol] + tyrosine [extracellular] | several | - | SLC7A6 or SLC7A5 | 14770309, 14770310 Closed in the default model.
MAR05469 | glycine [cytosol] + valine [extracellular] => glycine [extracellular] + valine [cytosol] | several | - | SLC7A5 | 14770309, 14770310 Closed in the default model.
MAR05594 | cysteine [cytosol] + glycine [extracellular] + Na+ [extracellular] => cysteine [extracellular] + glycine [cytosol] + Na+ [cytosol] | several | - | SLC7A6 or SLC7A5 | 14770309, 14770310 Closed in the default model.
MAR05718 | cysteine [extracellular] + Na+ [extracellular] + valine [cytosol] => cysteine [cytosol] + Na+ [cytosol] + valine [extracellular] | several | - | SLC7A6 | 14770309, 14770310
MAR05639 | cysteine [cytosol] + Na+ [extracellular] + serine [extracellular] => cysteine [extracellular] + Na+ [cytosol] + serine [cytosol] | several | - | SLC7A6 or SLC1A5 or SLC1A4 | 14770309, 14770310 Closed in the default model.
MAR05719 | cysteine [extracellular] + Na+ [extracellular] + threonine [cytosol] => cysteine [cytosol] + Na+ [cytosol] + threonine [extracellular] | several | - | SLC7A6 or SLC1A5 or SLC1A4 or SLC7A11 | 14770309, 14770310 Closed in the default model.
MAR05654 | cysteine [cytosol] + methionine [extracellular] + Na+ [extracellular] => cysteine [extracellular] + methionine [cytosol] + Na+ [cytosol] | several | - | SLC7A6 or SLC7A5 | 14770309, 14770310 Closed in the default model.
MAR05720 | cysteine [extracellular] + homoserine [cytosol] + Na+ [extracellular] => cysteine [cytosol] + homoserine [extracellular] + Na+ [cytosol] | several | - | SLC7A6 | 14770309, 14770310
MAR05669 | cysteine [cytosol] + Na+ [extracellular] + tryptophan [extracellular] => cysteine [extracellular] + Na+ [cytosol] + tryptophan [cytosol] | several | - | SLC7A6 or SLC7A5 | 14770309, 14770310 Closed in the default model.
MAR05721 | cysteine [extracellular] + isoleucine [cytosol] + Na+ [extracellular] => cysteine [cytosol] + isoleucine [extracellular] + Na+ [cytosol] | several | - | SLC7A6 | 14770309, 14770310
MAR05684 | cysteine [cytosol] + Na+ [extracellular] + phenylalanine [extracellular] => cysteine [extracellular] + Na+ [cytosol] + phenylalanine [cytosol] | several | - | SLC7A6 | 14770309, 14770310
MAR05867 | cysteine [extracellular] + lysine [cytosol] + Na+ [extracellular] => cysteine [cytosol] + lysine [extracellular] + Na+ [cytosol] | several | - | SLC7A6 | 14770309, 14770310
MAR05699 | cysteine [cytosol] + Na+ [extracellular] + tyrosine [extracellular] => cysteine [extracellular] + Na+ [cytosol] + tyrosine [cytosol] | several | - | SLC7A6 | 14770309, 14770310
MAR05869 | cysteine [extracellular] + Na+ [extracellular] + ornithine [cytosol] => cysteine [cytosol] + Na+ [cytosol] + ornithine [extracellular] | several | - | SLC7A6 | 14770309, 14770310
MAR05730 | cysteine [cytosol] + leucine [extracellular] + Na+ [extracellular] => cysteine [extracellular] + leucine [cytosol] + Na+ [cytosol] | several | - | SLC7A6 | 14770309, 14770310
MAR05870 | cysteine [extracellular] + histidine [cytosol] + Na+ [extracellular] => cysteine [cytosol] + histidine [extracellular] + Na+ [cytosol] | several | - | SLC7A6 | 14770309, 14770310
MAR05745 | cysteine [cytosol] + Na+ [extracellular] + proline [extracellular] => cysteine [extracellular] + Na+ [cytosol] + proline [cytosol] | several | - | SLC7A6 | 14770309, 14770310
MAR05871 | citrulline [cytosol] + cysteine [extracellular] + Na+ [extracellular] => citrulline [extracellular] + cysteine [cytosol] + Na+ [cytosol] | several | - | SLC7A6 | 14770309, 14770310
MAR04995 | citrulline [extracellular] + H+ [extracellular] + ornithine [cytosol] => citrulline [cytosol] + H+ [cytosol] + ornithine [extracellular] | several | - | - | 14770309, 14770310 Closed in the default model.
MAR04849 | citrulline [cytosol] => citrulline [extracellular] | several | - | SLC7A2 | 14770310, 11004451, 15465786, 16082501, 17466261, 7718542, 10049700, 10072483, 10391915, 10574970, 11311135, 11389679, 11557028, 11564694, 11742812, 11827462, 12117417, 12824232, 14574404, 7690540, 9751058, 9759917, 12883891, 16288981, 1904693, 4424190, 6432599, 9868191 Closed in the default model.
MAR05971 | citrulline [extracellular] + glycine [cytosol] => citrulline [cytosol] + glycine [extracellular] | several | - | SLC7A9 and SLC7A6 and SLC3A1 | 14770309, 14770310
MAR05581 | citrulline [cytosol] + lysine [extracellular] => citrulline [extracellular] + lysine [cytosol] | several | - | SLC7A6 or SLC7A5 | 14770309, 14770310 Closed in the default model.
MAR05972 | alanine [cytosol] + citrulline [extracellular] => alanine [extracellular] + citrulline [cytosol] | several | - | SLC7A9 and SLC7A6 and SLC3A1 | 14770309, 14770310
MAR05586 | citrulline [cytosol] + histidine [extracellular] => citrulline [extracellular] + histidine [cytosol] | several | - | SLC7A6 or SLC7A5 | 14770309, 14770310 Closed in the default model.
MAR05973 | citrulline [extracellular] + glutamine [cytosol] => citrulline [cytosol] + glutamine [extracellular] | several | - | SLC7A9 and SLC7A6 and SLC3A1 | 14770309, 14770310
MAR05831 | citrulline [cytosol] + glycine [extracellular] + Na+ [extracellular] => citrulline [extracellular] + glycine [cytosol] + Na+ [cytosol] | several | - | SLC7A6 | 14770309, 14770310
MAR05974 | citrulline [extracellular] + serine [cytosol] => citrulline [cytosol] + serine [extracellular] | several | - | SLC7A9 and SLC7A6 and SLC3A1 | 14770309, 14770310
MAR05841 | citrulline [cytosol] + glutamine [extracellular] + Na+ [extracellular] => citrulline [extracellular] + glutamine [cytosol] + Na+ [cytosol] | several | - | SLC7A6 | 14770309, 14770310
MAR05975 | citrulline [extracellular] + methionine [cytosol] => citrulline [cytosol] + methionine [extracellular] | several | - | SLC7A9 and SLC7A6 and SLC3A1 | 14770309, 14770310
MAR05846 | citrulline [cytosol] + Na+ [extracellular] + serine [extracellular] => citrulline [extracellular] + Na+ [cytosol] + serine [cytosol] | several | - | SLC7A6 | 14770309, 14770310
MAR05976 | citrulline [extracellular] + tryptophan [cytosol] => citrulline [cytosol] + tryptophan [extracellular] | several | - | SLC7A9 and SLC7A6 and SLC3A1 | 14770309, 14770310
MAR05851 | citrulline [cytosol] + methionine [extracellular] + Na+ [extracellular] => citrulline [extracellular] + methionine [cytosol] + Na+ [cytosol] | several | - | SLC7A6 | 14770309, 14770310
MAR05977 | citrulline [extracellular] + phenylalanine [cytosol] => citrulline [cytosol] + phenylalanine [extracellular] | several | - | SLC7A9 and SLC7A6 and SLC3A1 | 14770309, 14770310
MAR05856 | citrulline [cytosol] + Na+ [extracellular] + tryptophan [extracellular] => citrulline [extracellular] + Na+ [cytosol] + tryptophan [cytosol] | several | - | SLC7A6 | 14770309, 14770310
MAR05978 | citrulline [extracellular] + tyrosine [cytosol] => citrulline [cytosol] + tyrosine [extracellular] | several | - | SLC7A9 and SLC7A6 and SLC3A1 | 14770309, 14770310
MAR05861 | citrulline [cytosol] + Na+ [extracellular] + phenylalanine [extracellular] => citrulline [extracellular] + Na+ [cytosol] + phenylalanine [cytosol] | several | - | SLC7A6 | 14770309, 14770310
MAR05979 | citrulline [extracellular] + cysteine [cytosol] => citrulline [cytosol] + cysteine [extracellular] | several | - | SLC7A9 and SLC7A6 and SLC3A1 | 14770309, 14770310
MAR05866 | citrulline [cytosol] + Na+ [extracellular] + tyrosine [extracellular] => citrulline [extracellular] + Na+ [cytosol] + tyrosine [cytosol] | several | - | SLC7A6 | 14770309, 14770310
MAR05980 | citrulline [extracellular] + leucine [cytosol] => citrulline [cytosol] + leucine [extracellular] | several | - | SLC7A9 and SLC7A6 and SLC3A1 | 14770309, 14770310
MAR05876 | citrulline [cytosol] + leucine [extracellular] + Na+ [extracellular] => citrulline [extracellular] + leucine [cytosol] + Na+ [cytosol] | several | - | SLC7A6 | 14770309, 14770310
MAR05981 | citrulline [extracellular] + proline [cytosol] => citrulline [cytosol] + proline [extracellular] | several | - | SLC7A9 and SLC7A6 and SLC3A1 | 14770309, 14770310
MAR05881 | citrulline [cytosol] + Na+ [extracellular] + proline [extracellular] => citrulline [extracellular] + Na+ [cytosol] + proline [cytosol] | several | - | SLC7A6 | 14770309, 14770310
MAR05982 | asparagine [cytosol] + citrulline [extracellular] => asparagine [extracellular] + citrulline [cytosol] | several | - | SLC7A9 and SLC7A6 and SLC3A1 | 14770309, 14770310
MAR05891 | citrulline [cytosol] + Na+ [extracellular] + valine [extracellular] => citrulline [extracellular] + Na+ [cytosol] + valine [cytosol] | several | - | SLC7A6 | 14770309, 14770310
MAR05983 | citrulline [extracellular] + valine [cytosol] => citrulline [cytosol] + valine [extracellular] | several | - | SLC7A9 and SLC7A6 and SLC3A1 | 14770309, 14770310
MAR05896 | citrulline [cytosol] + Na+ [extracellular] + threonine [extracellular] => citrulline [extracellular] + Na+ [cytosol] + threonine [cytosol] | several | - | SLC7A6 | 14770309, 14770310
MAR05984 | citrulline [extracellular] + threonine [cytosol] => citrulline [cytosol] + threonine [extracellular] | several | - | SLC7A9 and SLC7A6 and SLC3A1 | 14770309, 14770310
MAR05901 | citrulline [cytosol] + homoserine [extracellular] + Na+ [extracellular] => citrulline [extracellular] + homoserine [cytosol] + Na+ [cytosol] | several | - | SLC7A6 | 14770309, 14770310
MAR05985 | citrulline [extracellular] + homoserine [cytosol] => citrulline [cytosol] + homoserine [extracellular] | several | - | SLC7A9 and SLC7A6 and SLC3A1 | 14770309, 14770310
MAR05906 | citrulline [cytosol] + isoleucine [extracellular] + Na+ [extracellular] => citrulline [extracellular] + isoleucine [cytosol] + Na+ [cytosol] | several | - | SLC7A6 | 14770309, 14770310
MAR05986 | citrulline [extracellular] + isoleucine [cytosol] => citrulline [cytosol] + isoleucine [extracellular] | several | - | SLC7A9 and SLC7A6 and SLC3A1 | 14770309, 14770310
MAR06305 | citrulline [cytosol] + H+ [cytosol] + lysine [mitochondria] => citrulline [mitochondria] + H+ [mitochondria] + lysine [cytosol] | several | - | SLC25A2 | 14598172 Closed in the default model.
MAR06306 | citrulline [mitochondria] + lysine [cytosol] + H+ [inner mitochondria] => citrulline [cytosol] + H+ [mitochondria] + lysine [mitochondria] | several | - | SLC25A2 | 14598172 Closed in the default model.
MAR06315 | citrulline [cytosol] + histidine [mitochondria] + H+ [inner mitochondria] => citrulline [mitochondria] + H+ [mitochondria] + histidine [cytosol] | several | - | SLC25A2 | 14598172 Closed in the default model.
MAR06316 | citrulline [mitochondria] + histidine [cytosol] + H+ [inner mitochondria] => citrulline [cytosol] + H+ [mitochondria] + histidine [mitochondria] | several | - | SLC25A2 | 14598172 Closed in the default model.
MAR06318 | citrulline [cytosol] + H+ [cytosol] + ornithine [mitochondria] => citrulline [mitochondria] + H+ [mitochondria] + ornithine [cytosol] | several | - | SLC25A15 or SLC25A2 | 14598172 Closed in the default model.
MAR06317 | citrulline [mitochondria] + ornithine [cytosol] + H+ [inner mitochondria] => citrulline [cytosol] + H+ [mitochondria] + ornithine [mitochondria] | several | - | SLC25A15 or SLC25A2 | 14598172 Closed in the default model.
Amino Acid-Polyamine-Organocation (Apc) Tcdb:2.A.3.8.15 | citrulline [cytosol] + ornithine [extracellular] => citrulline [extracellular] + ornithine [cytosol] | several | - | SLC7A9 | 14770309, 14770310 Closed in the default model.
MAR05829 | glycine [extracellular] + Na+ [extracellular] + ornithine [cytosol] => glycine [cytosol] + Na+ [cytosol] + ornithine [extracellular] | several | - | SLC7A6 | 14770309, 14770310
MAR05472 | glycine [cytosol] + isoleucine [extracellular] => glycine [extracellular] + isoleucine [cytosol] | several | - | SLC7A5 | 14770309, 14770310 Closed in the default model.
MAR05595 | glycine [extracellular] + leucine [cytosol] + Na+ [extracellular] => glycine [cytosol] + leucine [extracellular] + Na+ [cytosol] | several | - | SLC7A6 or SLC7A5 | 14770309, 14770310 Closed in the default model.
MAR05632 | glycine [cytosol] + Na+ [extracellular] + serine [extracellular] => glycine [extracellular] + Na+ [cytosol] + serine [cytosol] | several | - | SLC7A6 or SLC7A5 | 14770309, 14770310 Closed in the default model.
MAR05596 | glycine [extracellular] + Na+ [extracellular] + proline [cytosol] => glycine [cytosol] + Na+ [cytosol] + proline [extracellular] | several | - | SLC7A6 or SLC7A5 | 14770309, 14770310 Closed in the default model.
MAR05647 | glycine [cytosol] + methionine [extracellular] + Na+ [extracellular] => glycine [extracellular] + methionine [cytosol] + Na+ [cytosol] | several | - | SLC7A6 or SLC7A5 | 14770309, 14770310 Closed in the default model.
MAR05598 | glycine [extracellular] + Na+ [extracellular] + valine [cytosol] => glycine [cytosol] + Na+ [cytosol] + valine [extracellular] | several | - | SLC7A6 or SLC7A5 | 14770309, 14770310 Closed in the default model.
MAR05662 | glycine [cytosol] + Na+ [extracellular] + tryptophan [extracellular] => glycine [extracellular] + Na+ [cytosol] + tryptophan [cytosol] | several | - | SLC7A6 or SLC7A5 | 14770309, 14770310 Closed in the default model.
MAR05599 | glycine [extracellular] + Na+ [extracellular] + threonine [cytosol] => glycine [cytosol] + Na+ [cytosol] + threonine [extracellular] | several | - | SLC7A6 or SLC7A5 | 14770309, 14770310 Closed in the default model.
MAR05677 | glycine [cytosol] + Na+ [extracellular] + phenylalanine [extracellular] => glycine [extracellular] + Na+ [cytosol] + phenylalanine [cytosol] | several | - | SLC7A6 | 14770309, 14770310
MAR05600 | glycine [extracellular] + homoserine [cytosol] + Na+ [extracellular] => glycine [cytosol] + homoserine [extracellular] + Na+ [cytosol] | several | - | SLC7A6 or SLC7A5 | 14770309, 14770310 Closed in the default model.
MAR05692 | glycine [cytosol] + Na+ [extracellular] + tyrosine [extracellular] => glycine [extracellular] + Na+ [cytosol] + tyrosine [cytosol] | several | - | SLC7A6 | 14770309, 14770310
MAR05601 | glycine [extracellular] + isoleucine [cytosol] + Na+ [extracellular] => glycine [cytosol] + isoleucine [extracellular] + Na+ [cytosol] | several | - | SLC7A6 or SLC7A5 | 14770309, 14770310 Closed in the default model.
MAR05722 | glycine [cytosol] + leucine [extracellular] + Na+ [extracellular] => glycine [extracellular] + leucine [cytosol] + Na+ [cytosol] | several | - | SLC7A6 | 14770309, 14770310
MAR05827 | glycine [extracellular] + lysine [cytosol] + Na+ [extracellular] => glycine [cytosol] + lysine [extracellular] + Na+ [cytosol] | several | - | SLC7A6 | 14770309, 14770310
MAR05737 | glycine [cytosol] + Na+ [extracellular] + proline [extracellular] => glycine [extracellular] + Na+ [cytosol] + proline [cytosol] | several | - | SLC7A6 | 14770309, 14770310
MAR05830 | glycine [extracellular] + histidine [cytosol] + Na+ [extracellular] => glycine [cytosol] + histidine [extracellular] + Na+ [cytosol] | several | - | SLC7A6 | 14770309, 14770310
MAR05767 | glycine [cytosol] + Na+ [extracellular] + valine [extracellular] => glycine [extracellular] + Na+ [cytosol] + valine [cytosol] | several | - | SLC7A6 | 14770309, 14770310
MAR06371 | glycine [extracellular] + H+ [extracellular] => glycine [cytosol] + H+ [cytosol] | several | - | SLC36A1 or SLC36A4 or SLC36A3 or SLC36A2 | 12748860 Closed in the default model.
MAR05782 | glycine [cytosol] + Na+ [extracellular] + threonine [extracellular] => glycine [extracellular] + Na+ [cytosol] + threonine [cytosol] | several | - | SLC7A6 | 14770309, 14770310
MAR07644 | D-alanine [cytosol] + glycine [extracellular] => D-alanine [extracellular] + glycine [cytosol] | several | - | SLC7A10 and SLC3A2 | - Closed in the default model.
MAR07643 | D-alanine [cytosol] + glutamine [extracellular] <=> D-alanine [extracellular] + glutamine [cytosol] | several | - | SLC7A10 and SLC3A2 | -
MAR07645 | D-alanine [extracellular] + H+ [extracellular] => D-alanine [cytosol] + H+ [cytosol] | several | - | SLC36A1 | - Closed in the default model.
MAR07646 | D-alanine [cytosol] => D-alanine [peroxisome] | several | - | SLC36A1 | - Closed in the default model.
MAR09190 | D-alanine [extracellular] => D-alanine [cytosol] | several | - | SLC7A10 and SLC3A2 | - Closed in the default model.
MAR05496 | glutamine [cytosol] + valine [extracellular] => glutamine [extracellular] + valine [cytosol] | several | - | SLC7A5 | 14770309, 14770310 Closed in the default model.
MAR05625 | glutamine [extracellular] + leucine [cytosol] + Na+ [extracellular] => glutamine [cytosol] + leucine [extracellular] + Na+ [cytosol] | several | - | SLC7A6 or SLC7A5 | 14770309, 14770310 Closed in the default model.
MAR05497 | glutamine [cytosol] + threonine [extracellular] => glutamine [extracellular] + threonine [cytosol] | several | - | SLC7A5 or SLC7A10 or SLC3A2 | 14770309, 14770310 Closed in the default model.
MAR05626 | glutamine [extracellular] + Na+ [extracellular] + proline [cytosol] => glutamine [cytosol] + Na+ [cytosol] + proline [extracellular] | several | - | SLC7A6 or SLC7A5 | 14770309, 14770310 Closed in the default model.
MAR05498 | glutamine [cytosol] + homoserine [extracellular] => glutamine [extracellular] + homoserine [cytosol] | several | - | SLC7A5 | 14770309, 14770310 Closed in the default model.
MAR05628 | glutamine [extracellular] + Na+ [extracellular] + valine [cytosol] => glutamine [cytosol] + Na+ [cytosol] + valine [extracellular] | several | - | SLC7A6 or SLC7A5 | 14770309, 14770310 Closed in the default model.
MAR05499 | glutamine [cytosol] + isoleucine [extracellular] => glutamine [extracellular] + isoleucine [cytosol] | several | - | SLC7A5 | 14770309, 14770310 Closed in the default model.
MAR05629 | glutamine [extracellular] + Na+ [extracellular] + threonine [cytosol] => glutamine [cytosol] + Na+ [cytosol] + threonine [extracellular] | several | - | SLC7A6 or SLC1A5 | 14770309, 14770310
MAR05634 | glutamine [cytosol] + Na+ [extracellular] + serine [extracellular] => glutamine [extracellular] + Na+ [cytosol] + serine [cytosol] | several | - | SLC7A6 or SLC1A5 | 14770309, 14770310
MAR05630 | glutamine [extracellular] + homoserine [cytosol] + Na+ [extracellular] => glutamine [cytosol] + homoserine [extracellular] + Na+ [cytosol] | several | - | SLC7A6 or SLC7A5 | 14770309, 14770310 Closed in the default model.
MAR05649 | glutamine [cytosol] + methionine [extracellular] + Na+ [extracellular] => glutamine [extracellular] + methionine [cytosol] + Na+ [cytosol] | several | - | SLC7A6 or SLC7A5 | 14770309, 14770310 Closed in the default model.
MAR05631 | glutamine [extracellular] + isoleucine [cytosol] + Na+ [extracellular] => glutamine [cytosol] + isoleucine [extracellular] + Na+ [cytosol] | several | - | SLC7A6 or SLC7A5 | 14770309, 14770310 Closed in the default model.
MAR05664 | glutamine [cytosol] + Na+ [extracellular] + tryptophan [extracellular] => glutamine [extracellular] + Na+ [cytosol] + tryptophan [cytosol] | several | - | SLC7A6 or SLC7A5 | 14770309, 14770310 Closed in the default model.
MAR05837 | glutamine [extracellular] + lysine [cytosol] + Na+ [extracellular] => glutamine [cytosol] + lysine [extracellular] + Na+ [cytosol] | several | - | SLC7A6 | 14770309, 14770310
MAR05679 | glutamine [cytosol] + Na+ [extracellular] + phenylalanine [extracellular] => glutamine [extracellular] + Na+ [cytosol] + phenylalanine [cytosol] | several | - | SLC7A6 | 14770309, 14770310
MAR05839 | glutamine [extracellular] + Na+ [extracellular] + ornithine [cytosol] => glutamine [cytosol] + Na+ [cytosol] + ornithine [extracellular] | several | - | SLC7A6 | 14770309, 14770310
MAR05694 | glutamine [cytosol] + Na+ [extracellular] + tyrosine [extracellular] => glutamine [extracellular] + Na+ [cytosol] + tyrosine [cytosol] | several | - | SLC7A6 | 14770309, 14770310
MAR05840 | glutamine [extracellular] + histidine [cytosol] + Na+ [extracellular] => glutamine [cytosol] + histidine [extracellular] + Na+ [cytosol] | several | - | SLC7A6 | 14770309, 14770310
MAR05724 | glutamine [cytosol] + leucine [extracellular] + Na+ [extracellular] => glutamine [extracellular] + leucine [cytosol] + Na+ [cytosol] | several | - | SLC7A6 | 14770309, 14770310
MAR06380 | glutamine [extracellular] + H+ [cytosol] + Na+ [extracellular] => glutamine [cytosol] + H+ [extracellular] + Na+ [cytosol] | several | - | SLC38A5 or SLC38A1 or SLC38A2 or SLC38A4 or SLC6A14 | 12845534 Closed in the default model.
MAR05739 | glutamine [cytosol] + Na+ [extracellular] + proline [extracellular] => glutamine [extracellular] + Na+ [cytosol] + proline [cytosol] | several | - | SLC7A6 | 14770309, 14770310
MAR08733 | D-serine [cytosol] + glutamine [extracellular] => D-serine [extracellular] + glutamine [cytosol] | several | - | SLC7A10 and SLC3A2 | - Closed in the default model.
MAR09191 | D-serine [extracellular] => D-serine [cytosol] | several | - | SLC7A10 and SLC3A2 | - Closed in the default model.
MAR08734 | D-serine [cytosol] + glycine [extracellular] => D-serine [extracellular] + glycine [cytosol] | several | - | SLC7A10 and SLC3A2 | - Closed in the default model.
MAR05797 | glycine [cytosol] + homoserine [extracellular] + Na+ [extracellular] => glycine [extracellular] + homoserine [cytosol] + Na+ [cytosol] | several | - | SLC7A6 | 14770309, 14770310
MAR09606 | glycine [extracellular] + H+ [cytosol] + Na+ [extracellular] => glycine [cytosol] + H+ [extracellular] + Na+ [cytosol] | several | - | SLC38A5 | - Closed in the default model.
MAR05812 | glycine [cytosol] + isoleucine [extracellular] + Na+ [extracellular] => glycine [extracellular] + isoleucine [cytosol] + Na+ [cytosol] | several | - | SLC7A6 | 14770309, 14770310
MAR09616 | chloride [extracellular] + glycine [extracellular] + Na+ [extracellular] => chloride [cytosol] + glycine [cytosol] + Na+ [cytosol] | several | - | SLC6A5 or SLC6A9 | - Closed in the default model.
MAR05907 | glycine [cytosol] + lysine [extracellular] => glycine [extracellular] + lysine [cytosol] | several | - | SLC7A9 and SLC7A6 and SLC3A1 | 14770309, 14770310
MAR05579 | lysine [cytosol] + ornithine [extracellular] => lysine [extracellular] + ornithine [cytosol] | several | - | SLC7A6 or SLC7A5 | 14770309, 14770310 Closed in the default model.
MAR05071 | lysine [extracellular] => lysine [cytosol] | several | - | SLC7A2 or SLC38A4 or SLC7A1 or SLC7A3 | 17466261, 7718542, 10049700, 10072483, 10391915, 10574970, 11004451, 11311135, 11389679, 11557028, 11564694, 11742812, 11827462, 12117417, 12824232, 14574404, 14770310, 7690540, 9751058, 9759917, 12883891, 16288981, 1904693, 4424190, 6432599, 9868191, 15465786, 16082501 Closed in the default model.
MAR05842 | lysine [cytosol] + Na+ [extracellular] + serine [extracellular] => lysine [extracellular] + Na+ [cytosol] + serine [cytosol] | several | - | SLC7A6 or SLC3A1 or SLC7A7 | 14770309, 14770310 Closed in the default model.
MAR05580 | histidine [cytosol] + lysine [extracellular] => histidine [extracellular] + lysine [cytosol] | several | - | SLC7A6 or SLC7A5 | 14770309, 14770310 Closed in the default model.
MAR05333 | histidine [extracellular] + Na+ [extracellular] => histidine [cytosol] + Na+ [cytosol] | several | - | SLC38A2 or SLC38A4 or SLC6A14 | 10823827, 12845534 Closed in the default model.
MAR05070 | histidine [cytosol] => histidine [extracellular] | several | - | (SLC7A8 and SLC3A2) or SLC7A2 or SLC7A5 or SLC36A1 or SLC7A1 or SLC43A1 or SLC7A7 or SLC7A3 or SLC43A2 | 14770310, 11004451, 15465786, 16082501, 17466261, 7718542, 10049700, 10072483, 10391915, 10574970, 11311135, 11389679, 11557028, 11564694, 11742812, 11827462, 12117417, 12824232, 14574404, 7690540, 9751058, 9759917, 12883891, 16288981, 1904693, 4424190, 6432599, 9868191 Closed in the default model.
MAR05335 | H+ [cytosol] + histidine [extracellular] + 2 Na+ [extracellular] => H+ [extracellular] + histidine [cytosol] + 2 Na+ [cytosol] | several | - | SLC38A3 | - Closed in the default model.
MAR05585 | histidine [cytosol] + ornithine [extracellular] => histidine [extracellular] + ornithine [cytosol] | several | - | SLC7A6 or SLC7A5 | 14770309, 14770310 Closed in the default model.
MAR05955 | glycine [cytosol] + histidine [extracellular] => glycine [extracellular] + histidine [cytosol] | several | - | SLC7A9 and SLC7A6 and SLC3A1 | 14770309, 14770310
MAR05845 | histidine [cytosol] + Na+ [extracellular] + serine [extracellular] => histidine [extracellular] + Na+ [cytosol] + serine [cytosol] | several | - | SLC7A6 | 14770309, 14770310
MAR05956 | alanine [cytosol] + histidine [extracellular] => alanine [extracellular] + histidine [cytosol] | several | - | SLC7A9 and SLC7A6 and SLC3A1 | 14770309, 14770310
MAR05850 | histidine [cytosol] + methionine [extracellular] + Na+ [extracellular] => histidine [extracellular] + methionine [cytosol] + Na+ [cytosol] | several | - | SLC7A6 | 14770309, 14770310
MAR05957 | glutamine [cytosol] + histidine [extracellular] => glutamine [extracellular] + histidine [cytosol] | several | - | SLC7A9 and SLC7A6 and SLC3A1 | 14770309, 14770310
Transport of L-Glutamine by Atb0 Transporter | chloride [extracellular] + glutamine [extracellular] + 2 Na+ [extracellular] => chloride [cytosol] + glutamine [cytosol] + 2 Na+ [cytosol] | several | - | SLC6A14 | 18195088 Closed in the default model.
MAR05769 | glutamine [cytosol] + Na+ [extracellular] + valine [extracellular] => glutamine [extracellular] + Na+ [cytosol] + valine [cytosol] | several | - | SLC7A6 | 14770309, 14770310
Glutamine Transport by B0At3 | chloride [extracellular] + glutamine [extracellular] + Na+ [extracellular] => chloride [cytosol] + glutamine [cytosol] + Na+ [cytosol] | several | - | CLTRN and SLC6A18 | - Closed in the default model.
MAR05784 | glutamine [cytosol] + Na+ [extracellular] + threonine [extracellular] => glutamine [extracellular] + Na+ [cytosol] + threonine [cytosol] | several | - | SLC7A6 or SLC1A5 | 14770309, 14770310
MAR05644 | Na+ [extracellular] + serine [extracellular] + threonine [cytosol] => Na+ [cytosol] + serine [cytosol] + threonine [extracellular] | several | - | SLC7A6 or SLC1A5 or SLC1A4 | 14770309, 14770310 Closed in the default model.
MAR05501 | serine [cytosol] + tryptophan [extracellular] => serine [extracellular] + tryptophan [cytosol] | several | - | SLC7A5 | 14770309, 14770310 Closed in the default model.
MAR05079 | serine [extracellular] => serine [cytosol] | several | - | (SLC7A8 and SLC3A2) or SLC7A2 or SLC7A5 or SLC36A1 or SLC7A10 or SLC7A1 or SLC43A1 or SLC7A7 or SLC7A3 or SLC43A2 | 12930836, 16288981, 911815, 10049700, 10574970, 11389679, 11557028, 11564694, 12824232, 14574404 Closed in the default model.
MAR05503 | serine [cytosol] + tyrosine [extracellular] => serine [extracellular] + tyrosine [cytosol] | several | - | SLC7A5 | 14770309, 14770310 Closed in the default model.
MAR05500 | methionine [cytosol] + serine [extracellular] => methionine [extracellular] + serine [cytosol] | several | - | SLC7A5 | 14770309, 14770310 Closed in the default model.
MAR05324 | methionine [extracellular] + Na+ [extracellular] => methionine [cytosol] + Na+ [cytosol] | several | - | SLC6A15 or SLC38A1 or SLC38A2 or SLC38A4 or SLC6A19 or SLC22A5 or SLC6A14 | 12845534 Closed in the default model.
MAR05073 | methionine [cytosol] => methionine [extracellular] | several | - | (SLC7A8 and SLC3A2) or SLC7A2 or SLC7A5 or SLC36A1 or SLC7A1 or SLC43A1 or SLC7A7 or SLC7A3 or SLC43A2 | 12930836, 16288981, 911815, 10049700, 10574970, 11389679, 11557028, 11564694, 12824232, 14574404 Closed in the default model.
MAR05516 | leucine [cytosol] + methionine [extracellular] <=> leucine [extracellular] + methionine [cytosol] | several | - | SLC7A5 and SLC3A2 | 14770309, 14770310
MAR05561 | homoserine [cytosol] + leucine [extracellular] => homoserine [extracellular] + leucine [cytosol] | several | - | SLC7A5 | 14770309, 14770310 Closed in the default model.
MAR05799 | glutamine [cytosol] + homoserine [extracellular] + Na+ [extracellular] => glutamine [extracellular] + homoserine [cytosol] + Na+ [cytosol] | several | - | SLC7A6 | 14770309, 14770310
MAR05510 | homoserine [cytosol] + serine [extracellular] => homoserine [extracellular] + serine [cytosol] | several | - | SLC7A5 | 14770309, 14770310 Closed in the default model.
MAR05800 | homoserine [extracellular] + Na+ [extracellular] + serine [cytosol] => homoserine [cytosol] + Na+ [cytosol] + serine [extracellular] | several | - | SLC7A6 | 14770309, 14770310
MAR05521 | homoserine [cytosol] + methionine [extracellular] => homoserine [extracellular] + methionine [cytosol] | several | - | SLC7A5 | 14770309, 14770310 Closed in the default model.
MAR05801 | homoserine [extracellular] + methionine [cytosol] + Na+ [extracellular] => homoserine [cytosol] + methionine [extracellular] + Na+ [cytosol] | several | - | SLC7A6 | 14770309, 14770310
MAR05531 | homoserine [cytosol] + tryptophan [extracellular] => homoserine [extracellular] + tryptophan [cytosol] | several | - | SLC7A5 or ABCA1 | 14770309, 14770310 Closed in the default model.
MAR05802 | homoserine [extracellular] + Na+ [extracellular] + tryptophan [cytosol] => homoserine [cytosol] + Na+ [cytosol] + tryptophan [extracellular] | several | - | SLC7A6 | 14770309, 14770310
MAR05540 | homoserine [cytosol] + phenylalanine [extracellular] => homoserine [extracellular] + phenylalanine [cytosol] | several | - | SLC7A5 or ABCA1 | 14770309, 14770310 Closed in the default model.

Subsystem: Transport reactions